Cardiolipin Biosynthesis CL(i-12:0/a-21:0/18:2(9Z,11Z)/i-17:0) (SMP0050425, PW051333)

Organism: Homo sapiens
Category: Disease

Summary:
Cardiolipin (CL) is an important component of the inner mitochondrial membrane where it constitutes about 20% of the total lipid composition. It is essential for the optimal function of numerous enzymes that are involved in mitochondrial energy metabolism. (Wikipedia) Cardiolipin biosynthesis occurs mainly in the mitochondria, but there also exists an alternative synthesis route for CDP-diacylglycerol that takes place in the endoplasmic reticulum. This second route may supplement this pathway. All membrane-localized enzymes are coloured dark green in the image. First, dihydroxyacetone phosphate (or glycerone phosphate) from glycolysis is used by the cytosolic enzyme glycerol-3-phosphate dehydrogenase [NAD(+)] to synthesize sn-glycerol 3-phosphate. Second, the mitochondrial outer membrane enzyme glycerol-3-phosphate acyltransferase esterifies an acyl-group to the sn-1 position of sn-glycerol 3-phosphate to form 1-acyl-sn-glycerol 3-phosphate (lysophosphatidic acid or LPA). Third, the enzyme 1-acyl-sn-glycerol-3-phosphate acyltransferase converts LPA into phosphatidic acid (PA or 1,2-diacyl-sn-glycerol 3-phosphate) by esterifying an acyl-group to the sn-2 position of the glycerol backbone. PA is then transferred to the inner mitochondrial membrane to continue cardiolipin synthesis. Fourth, magnesium-dependent phosphatidate cytidylyltransferase catalyzes the conversion of PA into CDP-diacylglycerol. Fifth, CDP-diacylglycerol--glycerol-3-phosphate 3-phosphatidyltransferase synthesizes phosphatidylglycerophosphate (PGP). Sixth, phosphatidylglycerophosphatase and protein-tyrosine phosphatase dephosphorylates PGP to form phosphatidylglycerol (PG). Last, cardiolipin synthase catalyzes the synthesis of cardiolipin by transferring a phosphatidyl group from a second CDP-diacylglycerol to PG. It requires a divalent metal cation cofactor. Newly synthesized cardiolipins undergo remodeling, a process carried out by the enzyme tafazzin. A mutated tafazzin gene disrupts this post-synthetic remodeling and causes Barth syndrome (BTHS), an X-linked human disease (PMID: 16973164). BTHS patients seem to lack acyl specificity and consequently, many potential cardiolipin species can exist (PMID: 16226238).

Reactions:
1. NADH + Dihydroxyacetone phosphate + Hydrogen Ion => NAD + Glycerol 3-phosphate; enzyme: Glycerol-3-phosphate dehydrogenase [NAD(+)], cytoplasmic (GPD1)
2. Isododecanoyl-CoA + Glycerol 3-phosphate => Coenzyme A + LPA(i-12:0/0:0); enzyme: Glycerol-3-phosphate acyltransferase 1, mitochondrial (GPAM)
3. LPA(i-12:0/0:0) + Anteisoheneicosanoyl-CoA => Coenzyme A + PA(i-12:0/a-21:0); enzyme: 1-acyl-sn-glycerol-3-phosphate acyltransferase epsilon (AGPAT5)
4. Cytidine triphosphate + PA(i-12:0/a-21:0) => CDP-DG(i-12:0/a-21:0) + Pyrophosphate; enzyme: Phosphatidate cytidylyltransferase 2 (CDS2); EC 2.7.7.41
5. CDP-DG(i-12:0/a-21:0) + Glycerol 3-phosphate => Cytidine monophosphate + PGP(i-12:0/a-21:0); enzyme: CDP-diacylglycerol--glycerol-3-phosphate 3-phosphatidyltransferase, mitochondrial (PGS1); EC 2.7.8.5
6. Water + PGP(i-12:0/a-21:0) => Phosphate + PG(i-12:0/a-21:0); enzyme: Phosphatidylglycerophosphatase and protein-tyrosine phosphatase 1 (PTPMT1)
7. CDP-DG(18:2(9Z,11Z)/i-17:0) + PG(i-12:0/a-21:0) => Cytidine monophosphate + CL(i-12:0/a-21:0/18:2(9Z,11Z)/i-17:0); enzyme: Cardiolipin synthase (CRLS1)

Linked pathways:
Glycolysis via Dihydroxyacetone phosphate

Proteins:
Phosphatidate cytidylyltransferase 2 (CDS2, O95674); Cardiolipin synthase (CRLS1, Q9UJA2); CDP-diacylglycerol--glycerol-3-phosphate 3-phosphatidyltransferase, mitochondrial (PGS1, Q32NB8); Glycerol-3-phosphate acyltransferase 1, mitochondrial (GPAM, Q9HCL2); Glycerol-3-phosphate dehydrogenase [NAD(+)], cytoplasmic (GPD1, P21695); Phosphatidylglycerophosphatase and protein-tyrosine phosphatase 1 (PTPMT1, Q8WUK0); 1-acyl-sn-glycerol-3-phosphate acyltransferase epsilon (AGPAT5, Q9NUQ2)

Metabolites:
Anteisoheneicosanoyl-CoA; CDP-DG(18:2(9Z,11Z)/i-17:0); CDP-DG(i-12:0/a-21:0); CL(i-12:0/a-21:0/18:2(9Z,11Z)/i-17:0); Coenzyme A; Cytidine monophosphate; Cytidine triphosphate; Dihydroxyacetone phosphate; Glycerol 3-phosphate; Hydrogen Ion; Isododecanoyl-CoA; LPA(i-12:0/0:0); NAD; NADH; PA(i-12:0/a-21:0); PG(i-12:0/a-21:0); PGP(i-12:0/a-21:0); Phosphate; Pyrophosphate; Water

References:
PMID 16678169, PMID 21173190, PMID 22409430, PMID 18238778, PMID 16460752, PMID 24549054, PMID 7772607, PMID 14702039, PMID 17974005